Glycerolipid metabolism in an organism or community that the file does not name
Subsystem of W291_S157.asm1 (Gibbons-Lab/2023_cdiff_venturelli), a genome-scale metabolic model of an organism or community that the file does not name. It holds 3 reactions and 5 genes.
The model file names no subsystems; reactions are grouped by the subsystem or pathway that their identifiers have in BiGG, VMH, KEGG or MetaCyc, so a group may be only a fragment of its pathway.

- D-Glyceraldehyde + H+ + NADPH <=> Glycerol + NADP+ in the cytosol. Alcohol dehydrogenase  glycerol  NADP (EC 1.1.1.2, 1.1.1.21, 1.1.1.372, 1.1.1.72), encoded by W291_S157_k141_142_179 or W291_S157_k141_142_219 or W291_S157_k141_94_20.
- ATP + Dihydroxyacetone => ADP + Dihydroxyacetone phosphate + H+ in the cytosol. Dihydroxyacetone kinase (EC 2.7.1.29), encoded by W291_S157_k141_85_5.
- D-Glyceraldehyde + H2O + NAD+ => (R)-Glycerate + 2 H+ + NADH in the cytosol. D-Glyceraldehyde dehydrogenase (EC 1.2.1.3), encoded by W291_S157_k141_114_132.